Alternate Carbon, Levulinate Metabolism in an organism or community that the file does not name
Subsystem of SRR9222265.asm1 (Gibbons-Lab/2021_microbiome_course_data), a genome-scale metabolic model of an organism or community that the file does not name. It holds 7 reactions and 2 genes.
The model file names no subsystems; reactions are grouped by the subsystem or pathway that their identifiers have in BiGG, VMH, KEGG or MetaCyc, so a group may be only a fragment of its pathway.

reaction | equation | compartment | EC | gene rule | PMID
Levulinate CoA ligase | 4 Oxopentanoate + ATP + Coenzyme A => 4 Oxopentanoyl CoA + AMP + Diphosphate | cytosol | - | k141_108_78 | -
4 Oxopentanoyl CoA 4 dehydrogenase (NAD) | 4 Oxopentanoyl CoA + H+ + Nicotinamide adenine dinucleotide - reduced => 4 Hydroxypentanoyl CoA + Nicotinamide adenine dinucleotide | cytosol | - | k141_103_171 | -
4 Hydroxypentanoyl CoA kinase | 4 Hydroxypentanoyl CoA + ATP => 4 Phosphooxypentanoyl CoA + ADP + H+ | cytosol | - | - | -
4 (Phosphooxy pentanoyl CoA mutase | 4 Phosphooxypentanoyl CoA => 3 Pentenoyl CoA + Phosphate | cytosol | - | - | -
4 (Phosphooxy pentanoyl CoA mutase | 3 Pentenoyl CoA <=> 2 Pentenoyl CoA | cytosol | - | - | -
4 (Phosphooxy pentanoyl CoA mutase | 2 Pentenoyl CoA + H2O => 3-Hydroxypentoyl-CoA | cytosol | - | - | -
4 Oxopentanoyl CoA 4 dehydrogenase (NADP) | 4 Oxopentanoyl CoA + H+ + Nicotinamide adenine dinucleotide phosphate - reduced => 4 Hydroxypentanoyl CoA + Nicotinamide adenine dinucleotide phosphate | cytosol | - | k141_103_171 | -

Genes: k141_103_171, k141_108_78